Starch and sucrose metabolism in Escherichia coli HM65
Subsystem of AGORA2 Escherichia coli HM65, a genome-scale metabolic model of Escherichia coli HM65, version 2.01. It holds 26 reactions and 28 genes.

1. Amylomaltase (maltotriose), EC 2.4.1.25
   Maltose + maltotriose => D-glucose + Maltotetraose  (cytosol)
   Genes: HM65_RS20275

2. beta-glucosidase (methyl-alpha-D-glucoside), EC 3.2.1.21
   Water + alpha-Methyl-D-glucoside <=> D-glucose + methanol  (cytosol)
   Genes: WP_000871488.1

3. beta-glucosidase, EC 3.2.1.21
   Water + beta-Methylglucoside <=> D-glucose + methanol  (cytosol)
   Genes: WP_000871488.1

4. Maltose phosphorylase, EC 2.4.1.8
   Maltose + hydrogenphosphate <=> beta D-Glucose 1-phosphate + D-glucose  (cytosol)
   Genes: HM65_RS13945 and HM65_RS13945

5. alpha,alpha-Trehalose:orthophosphate beta-D-glucosyltransferase, EC 2.4.1.64
   hydrogenphosphate + Trehalose <=> beta D-Glucose 1-phosphate + D-glucose  (cytosol)
   Genes: HM65_RS13945 and HM65_RS13945

6. Sucrose:sucrose 1F-beta-D-fructosyltransferase
   2 Sucrose <=> 1F-beta-D-Fructosylsucrose + D-glucose  (cytosol)
   Genes: HM65_RS03360 or WP_001298298.1

7. Amylomaltase (maltotetraose), EC 2.4.1.25
   Maltose + Maltotetraose => D-glucose + maltopentaose  (cytosol)
   Genes: HM65_RS20275

8. Amylomaltase (maltopentaose), EC 2.4.1.25
   Maltose + maltopentaose => D-glucose + Maltohexaose  (cytosol)
   Genes: HM65_RS20275

9. Amylomaltase (maltohexaose), EC 2.4.1.25
   Maltose + Maltohexaose => D-glucose + maltoheptaose  (cytosol)
   Genes: HM65_RS20275

10. Maltodextrin phosphorylase (maltoheptaose), EC 2.4.1.1
   maltoheptaose + hydrogenphosphate <=> D-Glucose 1-phosphate + Maltohexaose  (cytosol)
   Genes: WP_000081907.1 or HM65_RS20280

11. 3 phospho D glyceroyl phosphate alpha D glucose 1 phosphate 6 phosphotransferase
   3-Phospho-D-glyceroyl phosphate + D-Glucose 1-phosphate => 3-Phospho-D-glycerate + Alpha-D-Glucose 1,6-bisphosphate  (cytosol)
   Genes: HM65_RS14475

12. D Glucose 1 phosphate D glucose 1 phosphate 6 phosphotransferase irreversible
   2 D-Glucose 1-phosphate + proton => Alpha-D-Glucose 1,6-bisphosphate + D-glucose  (cytosol)
   Genes: WP_001297976.1

13. Maltodextrin phosphorylase (maltopentaose), EC 2.4.1.1
   maltopentaose + hydrogenphosphate <=> D-Glucose 1-phosphate + Maltotetraose  (cytosol)
   Genes: HM65_RS20280 or WP_000081907.1

14. Maltodextrin phosphorylase (maltohexaose), EC 2.4.1.1
   Maltohexaose + hydrogenphosphate <=> D-Glucose 1-phosphate + maltopentaose  (cytosol)
   Genes: HM65_RS20280 or WP_000081907.1

15. 1,4-beta-D-Glucan glucohydrolase, EC 3.2.1.21
   cellobiose + Water => 2 D-glucose  (cytosol)
   Genes: WP_000871488.1

16. beta-glucoside kinase, cellobiose kinase
   ATP + cellobiose => 6-Phospho-beta-D-glucosyl-(1,4)-D-glucose + ADP + proton  (cytosol)
   Genes: WP_001116598.1 or HM65_RS19715

17. glycogen synthase (ADPGlc), EC 2.4.1.21
   ADP alpha-D-glucoside(2-) => ADP + Glycogen + proton  (cytosol)
   Genes: HM65_RS20380

18. glycogen phosphorylase
   Glycogen + hydrogenphosphate => D-Glucose 1-phosphate  (cytosol)
   Genes: (HM65_RS20280 or WP_000081907.1) or (HM65_RS20375 or WP_000993444.1)

19. Alpha-Glucosidase, EC 3.2.1.20
   Water + Maltose => 2 D-glucose  (cytosol)
   Genes: WP_000695434.1 or HM65_RS12860

20. maltose-6-phosphate hydrolase, EC 3.2.1.122
   Water + Maltose 6-phosphate => D-Glucose 6-phosphate + D-glucose  (cytosol)

21. alpha,alpha-trehalose-phosphate synthase (UDP-forming), EC 2.4.1.15
   D-Glucose 6-phosphate + UDPglucose => proton + alpha,alpha-Trehalose 6-phosphate + UDP  (cytosol)
   Genes: HM65_RS02040

22. trehalose-6-phosphate hydrolase, EC 3.2.1.93
   Water + alpha,alpha-Trehalose 6-phosphate => D-Glucose 6-phosphate + D-glucose  (cytosol)
   Genes: HM65_RS16900

23. trehalose-phosphatase, EC 3.1.3.12
   Water + alpha,alpha-Trehalose 6-phosphate => hydrogenphosphate + Trehalose  (cytosol)
   Genes: HM65_RS02045

24. Alpha, Alpha-Trehalase, EC 3.2.1.28
   Water + Trehalose => 2 D-glucose  (cytosol)
   Genes: (WP_000841746.1 or WP_000934214.1 or HM65_RS13320) or HM65_RS09545 or (HM65_RS00605 or WP_000945910.1)

25. maltose O-acetyltransferase, EC 2.3.1.79
   Acetyl-CoA + Maltose <=> Acetyl-maltose + Coenzyme A  (cytosol)
   Genes: HM65_RS12580 or WP_000102539.1

26. UDPglucose Pyrophosphohydrolase, EC 3.6.1.45, 3.6.1.8, 3.6.1.9
   Water + UDPglucose => D-Glucose 1-phosphate + 2 proton + UMP  (cytosol)
   Genes: HM65_RS12470